Carbon fixation in photosynthetic organisms in an organism or community that the file does not name
Subsystem of unknown_taxon_SEED_model (freiburgermsu/CommScores), a genome-scale metabolic model of an organism or community that the file does not name. It holds 3 reactions and 17 genes.
The model file names no subsystems; reactions are grouped by the subsystem or pathway that their identifiers have in BiGG, VMH, KEGG or MetaCyc, so a group may be only a fragment of its pathway.

1. ATP:D-ribulose-5-phosphate 1-phosphotransferase, EC 2.7.1.19
   ATP + D-Ribulose5-phosphate => ADP + H+ + D-Ribulose 1,5-bisphosphate  (cytosol)
   Genes: SF1_S9_assembly.RAST.CDS.2888

2. Sedoheptulose 1,7-bisphosphate D-glyceraldehyde-3-phosphate-lyase, EC 4.1.2.-, 4.1.2.13
   Sedoheptulose 1,7-bisphosphate <=> Glycerone-phosphate + D-Erythrose4-phosphate  (cytosol)
   Genes: (SF1_S9_assembly.RAST.CDS.1350 or SF1_S9_assembly.RAST.CDS.1350_mRNA or SF1_S9_assembly.RAST.CDS.3998 or SF1_S9_assembly.RAST.CDS.3998_mRNA) or (SF1_S9_assembly.RAST.CDS.2507 or SF1_S9_assembly.RAST.CDS.2507_mRNA)

3. D Fructose 6 phosphate D glyceraldehyde 3 phosphate glycolaldehyde transferase, EC 2.2.1.1
   D-fructose-6-phosphate + Glyceraldehyde3-phosphate <=> D-Xylulose5-phosphate + D-Erythrose4-phosphate  (cytosol)
   Genes: (SF1_S9_assembly.RAST.CDS.1333 or SF1_S9_assembly.RAST.CDS.1333_mRNA) or (SF1_S9_assembly.RAST.CDS.1717 or SF1_S9_assembly.RAST.CDS.1717_mRNA or SF1_S9_assembly.RAST.CDS.2047 or SF1_S9_assembly.RAST.CDS.2047_mRNA) or (SF1_S9_assembly.RAST.CDS.1718 or SF1_S9_assembly.RAST.CDS.1718_mRNA or SF1_S9_assembly.RAST.CDS.2048 or SF1_S9_assembly.RAST.CDS.2048_mRNA)